One subsystem of Phenylobacterium-zucineum (paromita98/RECONSTRUCTION-OF-GENOME-SCALE-METABOLIC-MODEL), a genome-scale metabolic model of Phenylobacterium zucineum: 7 reactions and 2 genes.

reaction | equation | compartment | EC | gene rule | PMID
L-Aspartate:2-oxoglutarate aminotransferase | 2-Oxoglutarate + L-Aspartate <=> L-Glutamate + Oxaloacetate | cytosol | 2.6.1.1 | NC_011144_1_2597668_2598834 | -
L-Phenylalanine:2-oxoglutarate aminotransferase | 2-Oxoglutarate + L-Phenylalanine <=> L-Glutamate + Phenylpyruvate | cytosol | 2.6.1.1, 2.6.1.57, 2.6.1.27 | NC_011144_1_1853966_1852809 or NC_011144_1_2597668_2598834 | -
L-Tyrosine:2-oxoglutarate aminotransferase | 2-Oxoglutarate + L-Tyrosine <=> L-Glutamate + p-hydroxyphenylpyruvate | cytosol | 2.6.1.1 | NC_011144_1_1853966_1852809 or NC_011144_1_2597668_2598834 | -
L-Cysteine:2-oxoglutarate aminotransferase | 2-Oxoglutarate + L-Cysteine <=> L-Glutamate + Mercaptopyruvate | cytosol | 2.6.1.1 | NC_011144_1_2597668_2598834 | -
L-Cysteate:2-oxoglutarate aminotransferase | 2-Oxoglutarate + L-Cysteate <=> L-Glutamate + 3-Sulfopyruvate | cytosol | 2.6.1.1 | NC_011144_1_2597668_2598834 | -
3-Sulfino-L-alanine:2-oxoglutarate aminotransferase | 2-Oxoglutarate + 3-Sulfinoalanine <=> L-Glutamate + 3-Sulfinopyruvate | cytosol | 2.6.1.1 | NC_011144_1_2597668_2598834 | -
L-erythro-4-Hydroxyglutamate:2-oxoglutarate aminotransferase | 2-Oxoglutarate + (2S,4R)-2-amino-4-hydroxypentanedioate <=> L-Glutamate + (2R)-2-hydroxy-4-oxopentanedioate | cytosol | 2.6.1.1 | NC_011144_1_2597668_2598834 | -

Genes: NC_011144_1_2597668_2598834, NC_011144_1_1853966_1852809

Subsystem: L-aspartate degradation I